Vitamin B2 metabolism in Acinetobacter haemolyticus CIP 64 3
Subsystem of AGORA2 Acinetobacter haemolyticus CIP 64 3, a genome-scale metabolic model of Acinetobacter haemolyticus CIP 64 3, version 2.01. It holds 14 reactions and 18 genes.

reaction | equation | compartment | EC | gene rule | PMID
DB4PS: 3,4-Dihydroxy-2-butanone-4-phosphate synthase | D-ribulose 5-phosphate(2-) → 3,4-dihydroxy-2-butanone 4-phosphate + Formate + H+ | cytosol | 4.1.99.12 | 1217659.3."1655_6.peg or 1217659.3.873_6".peg | -
RBFSa: riboflavin synthase | 4-(1-D-Ribitylamino)-5-aminouracil + 3,4-dihydroxy-2-butanone 4-phosphate → 6,7-Dimethyl-8-(1-D-ribityl)lumazine + 2 H2O + phosphate | cytosol | 2.5.1.9 | 1217659.3.874_8.peg | -
RBFSb: riboflavin synthase | 2 6,7-Dimethyl-8-(1-D-ribityl)lumazine → 4-(1-D-Ribitylamino)-5-aminouracil + Riboflavin | cytosol | 2.5.1.9 | 1217659.3.2884_10.peg | -
RBFK: Riboflavin Kinase | ATP + Riboflavin → ADP + FMN + H+ | cytosol | 2.7.1.26 | 1217659.3.348_17_19.peg | -
FMNAT: FMN Adenylyltransferase | ATP + FMN + H+ → FAD + Diphosphate | cytosol | 2.7.7.2 | 1217659.3.348_17_19.peg | -
FMNRx: FMN reductase | FMN + H+ + NADH → Reduced FMN + NAD+ | cytosol | 1.5.1.29 | msuE [WP_004641499.1] or DS737_RS03750 [WP_004640399.1] or F927_RS15835 | -
DHPPDA2: diaminohydroxyphosphoribosylaminopryrimidine deaminase (25drapp) | 2,5-Diamino-6-(ribosylamino)-4-(3H)-pyrimidinone 5-phosphate + H2O + H+ → 5-Amino-6-(5-phosphoribosylamino)uracil + Ammonium | cytosol | 3.5.4.26 | 1217659.3.2887_2_5.peg | -
APRAUR: 5-amino-6-(5-phosphoribosylamino)uracil reductase | 5-Amino-6-(5-phosphoribosylamino)uracil + H+ + NADPH → 5-Amino-6-(5-phosphoribitylamino)uracil + NADP+ | cytosol | 1.1.1.193 | 1217659.3.2887_2_5.peg | -
PMDPHT: pyrimidine phosphatase | 5-Amino-6-(5-phosphoribitylamino)uracil + H2O → 4-(1-D-Ribitylamino)-5-aminouracil + phosphate | cytosol | 3.1.3.- | - | -
FERO: Ferroxidase | 4 Fe2+ + 4 H+ + O2 → 4 Fe3+ + 2 H2O | cytosol | 1.16.3.1 | F927_RS04575 | -
GTPCII: GTP cyclohydrolase II | GTP + 3 H2O → 2,5-Diamino-6-hydroxy-4-(5-phosphoribosylamino)-pyrimidine + Formate + 2 H+ + Diphosphate | cytosol | 3.5.4.25 | 1217659.3."584.peg or 1217659.3.873_6".peg | -
DHPPDA: diaminohydroxyphosphoribosylaminopyrimidine deaminase | 2,5-Diamino-6-hydroxy-4-(5-phosphoribosylamino)-pyrimidine + H2O + H+ → 5-Amino-6-(5-phosphoribosylamino)uracil + Ammonium | cytosol | 3.5.4.26 | (F927_RS09620 and F927_RS09620) or (F927_RS13735 or WP_004637324.1) | -
GTPDPK: GTP diphosphokinase | ATP + GTP → AMP + Guanosine 3-diphosphate 5-triphosphate + H+ | cytosol | 2.7.6.5 | F927_RS12085 or F927_RS15210 or DS737_RS13115 [WP_004637947.1] | -
NTD5_a: 5-Nucleotidase (dTMP) | H2O + NMN → phosphate + N-Ribosylnicotinamide | cytosol | 3.1.3.35, 3.1.3.5, 3.1.3.89 | F927_RS07805 | -

Genes: 1217659.3.2887_2_5.peg, 1217659.3."1655_6.peg, 1217659.3.873_6".peg, F927_RS09620, F927_RS13735, WP_004637324.1, F927_RS04575, 1217659.3.348_17_19.peg, msuE, DS737_RS03750, F927_RS15835, 1217659.3."584.peg, F927_RS12085, F927_RS15210, DS737_RS13115, F927_RS07805, 1217659.3.874_8.peg, 1217659.3.2884_10.peg